Pentose phosphate pathway in Staphylococcus aureus A9754
Subsystem of AGORA2 Staphylococcus aureus A9754, a genome-scale metabolic model of Staphylococcus aureus A9754, version 2.01. It holds 20 reactions and 19 genes.

- ATP + 2-deoxy-D-ribose => 2-deoxy-D-ribose 5-phosphate(2-) + ADP + H+ in the cytosol. Deoxyribokinase (EC 2.7.1.15), encoded by SKAG_RS10950. Rhea 30874; KEGG R02750; MetaNetX MNXR97781.
- 2-deoxy-D-ribose 5-phosphate(2-) <=> Acetaldehyde + Glyceraldehyde 3-phosphate in the cytosol. 2-Deoxy-D-ribose-5-phosphate acetaldehyde-lyase (EC 4.1.2.4), encoded by SKAG_RS10330 or SKAG_RS15315. MetaNetX MNXR50871.
- Glyceraldehyde 3-phosphate + Sedoheptulose 7-phosphate <=> D-Erythrose 4-phosphate + D-Fructose 6-phosphate in the cytosol. Transaldolase (EC 2.2.1.2), encoded by 553590.4.2002_41.peg. KEGG R01827; MetaNetX MNXR104715.
- Sedoheptulose 1,7-bisphosphate <=> Dihydroxyacetone phosphate + D-Erythrose 4-phosphate in the cytosol. Sedoheptulose 1,7-bisphosphate D-glyceraldehyde-3-phosphate-lyase (EC 4.1.2.13), encoded by SKAG_RS15255 or SKAG_RS13405. MetaNetX MNXR2186.
- D-Erythrose 4-phosphate + D-xylulose 5-phosphate(2-) <=> D-Fructose 6-phosphate + Glyceraldehyde 3-phosphate in the cytosol. Transketolase (EC 2.2.1.1), encoded by 553590.4.402_42.peg. KEGG R01830; MetaNetX MNXR104869.
- alpha-D-Ribose 5-phosphate + D-xylulose 5-phosphate(2-) <=> Glyceraldehyde 3-phosphate + Sedoheptulose 7-phosphate in the cytosol. Transketolase (EC 2.2.1.1), encoded by 553590.4.402_42.peg. MetaNetX MNXR104868.
- ATP + Sedoheptulose 7-phosphate => ADP + H+ + Sedoheptulose 1,7-bisphosphate in the cytosol. ATPSedoheptulose 7-phosphate 1-phosphotransferase (EC 2.7.1.11), encoded by SKAG_RS14115. MetaNetX MNXR4174.
- 2-Deoxy-D-ribose 1-phosphate <=> 2-deoxy-D-ribose 5-phosphate(2-) in the cytosol. 2-Deoxy-D-Ribose 1-Phosphate 1, 5-Phosphomutase Ec:5.4.2.7, encoded by SKAG_RS10335. MetaNetX MNXR4396.
- D-Glucose 6-phosphate + NADP+ => 6-phospho-D-glucono-1,5-lactone + H+ + NADPH in the cytosol. glucose 6-phosphate dehydrogenase, encoded by SKAG_RS07685.
- 6-phospho-D-glucono-1,5-lactone + H2O => 6-Phospho-D-gluconate + H+ in the cytosol. 6-Phosphogluconolactonase (EC 3.1.1.31), encoded by 553590.4.1538_32.peg. Rhea 12559; KEGG R02035; MetaNetX MNXR102539.
- 6-Phospho-D-gluconate + NADP+ => CO2 + NADPH + D-ribulose 5-phosphate(2-) in the cytosol. Phosphogluconate Dehydrogenase (EC 1.1.1.351, 1.1.1.44), encoded by 553590.4.599_18.peg. Rhea 10119; KEGG R01528; MetaNetX MNXR100389.
- D-ribulose 5-phosphate(2-) <=> D-xylulose 5-phosphate(2-) in the cytosol. Ribulose 5-Phosphate 3-Epimerase (EC 5.1.3.1), encoded by SKAG_RS06115. KEGG R01529; MetaNetX MNXR104083.
- alpha-D-Ribose 5-phosphate <=> D-ribulose 5-phosphate(2-) in the cytosol. Ribose-5-Phosphate Isomerase (EC 5.3.1.6), encoded by SKAG_RS09360. MetaNetX MNXR104084.
- ATP + D-gluconate => 6-Phospho-D-gluconate + ADP + H+ in the cytosol. gluconokinase (EC 2.7.1.12), encoded by SKAG_RS12890. Rhea 19436; KEGG R01737; MetaNetX MNXR100390.
- alpha-D-Ribose 1-phosphate <=> alpha-D-Ribose 5-phosphate in the cytosol. Phosphopentomutase (EC 5.4.2.-, 5.4.2.2, 5.4.2.7), encoded by SKAG_RS10335. MetaNetX MNXR103115.
- ATP + alpha-D-Ribose 5-phosphate <=> AMP + H+ + 5-Phospho-alpha-D-ribose 1-diphosphate in the cytosol. Phosphoribosylpyrophosphate Synthetase (EC 2.7.6.1), encoded by SKAG_RS16540. MetaNetX MNXR103215.
- ATP + D-ribose => ADP + H+ + alpha-D-Ribose 5-phosphate in the cytosol. Ribokinase (EC 2.7.1.15), encoded by SKAG_RS10950. MetaNetX MNXR103431.
- ATP + D-ribulose => ADP + H+ + D-ribulose 5-phosphate(2-) in the cytosol. D-Ribulokinase (EC 2.7.1.47), encoded by SKAG_RS16390.
- ATP + L-Ribulose => ADP + H+ + L-Ribulose 5-phosphate in the cytosol. L-ribulokinase (L-ribulose) (EC 2.7.1.16), encoded by SKAG_RS16390. MetaNetX MNXR5448.
- NAD+ + xylitol <=> H+ + NADH + D-xylulose in the cytosol. Xylitol Dehydrogenase (D-Xyulose-Forming) (EC 1.1.1.9), encoded by SKAG_RS10885 or SKAG_RS10865. MetaNetX MNXR84426.